AGORA 1.03 Prevotella veroralis DSM 19559: Glutathione metabolism
Organism: Prevotella veroralis DSM 19559
3 reactions and 5 genes.

reaction | equation | compartment | EC | gene rule | PMID
AMPTASECG: Alanyl Aminopeptidase (Cys-Gly) | L-cysteinylglycine + Water => L-cysteine + Glycine | cytosol | 3.4.11.1, 3.4.11.2, 3.4.11.23 | (g.29670.CDS.2407 or g.29670.CDS.595) or (g.29670.CDS.2075 or g.29670.CDS.1746) | -
GTHP: Glutathione Peroxidase | 2 Reduced glutathione + Hydrogen peroxide => Oxidized glutathione + 2 Water | cytosol | - | g.29670.CDS.2343 or g.29670.CDS.2343 | -
GTHRD: glutathione disulfide reductase | 2 Reduced glutathione + Nicotinamide adenine dinucleotide phosphate <=> Oxidized glutathione + proton + Nicotinamide adenine dinucleotide phosphate - reduced | cytosol | - | unknown gene | -